KBase model GCF_000730245.1: Folate biosynthesis
Organism: endosymbiont of Acanthamoeba sp. UWC8
11 reactions and 5 genes.
The model file names no subsystems; reactions are grouped by the subsystem or pathway that their identifiers have in BiGG, VMH, KEGG or MetaCyc, so a group may be only a fragment of its pathway.

- H2O + GTP => Formamidopyrimidine nucleoside triphosphate in the cytosol. GTP 8,9-hydrolase (EC 3.5.4.16), encoded by I862_RS04605.
- H2O + Formamidopyrimidine nucleoside triphosphate <=> Formate + H+ + 2,5-Diaminopyrimidine nucleoside triphosphate in the cytosol. formamidopyrimidine nucleoside triphosphate amidohydrolase (EC 3.5.4.16), encoded by I862_RS04605.
- 2,5-Diaminopyrimidine nucleoside triphosphate <=> 2,5-Diamino-6-(5'-triphosphoryl-3',4'-trihydroxy-2'-oxopentyl)- amino-4-oxopyrimidine in the cytosol. 2,5-Diaminopyrimidine nucleoside triphosphate mutase (EC 3.5.4.16), encoded by I862_RS04605.
- 2,5-Diamino-6-(5'-triphosphoryl-3',4'-trihydroxy-2'-oxopentyl)- amino-4-oxopyrimidine => H2O + 7,8-Dihydroneopterin 3'-triphosphate in the cytosol. 2-Amino-4-hydroxy-6-(erythro-1,2,3-trihydroxypropyl) dihydropteridine triphosphate hydrolase (EC 3.5.4.16), encoded by I862_RS04605.
- 3 H2O + 7,8-Dihydroneopterin 3'-triphosphate => 3 Phosphate + 3 H+ + Dihydroneopterin in the cytosol. 2-Amino-4-hydroxy-6-(erythro-1,2,3-trihydroxypropyl) dihydropteridine triphosphate phosphohydrolase (alkaline optimum) (EC 3.1.3.1), encoded by I862_RS04820.
- Dihydroneopterin => Glycolaldehyde + 6-hydroxymethyl dihydropterin in the cytosol. 2-amino-4-hydroxy-6-(D-erythro-1,2,3-trihydroxypropyl)-7,8-dihydropteridine glycolaldehyde-lyase (EC 4.1.2.25), no gene assigned.
- ATP + 6-hydroxymethyl dihydropterin <=> AMP + H+ + 2-Amino-4-hydroxy-6-hydroxymethyl-7-8-dihydropteridinediphosphate in the cytosol. ATP:2-amino-4-hydroxy-6-hydroxymethyl-7,8-dihydropteridine 6'-pyrophosphotransferase (EC 2.7.6.3), encoded by I862_RS07170.
- ABEE + 2-Amino-4-hydroxy-6-hydroxymethyl-7-8-dihydropteridinediphosphate => PPi + H+ + Dihydropteroate in the cytosol. 2-amino-4-hydroxy-6-hydroxymethyl-7,8-dihydropteridine-diphosphate:4-aminobenzoate 2-amino-4-hydroxydihydropteridine-6-methenyltransferase (EC 2.5.1.15), encoded by I862_RS07175.
- ABEE + 6-hydroxymethyl dihydropterin <=> H2O + Dihydropteroate in the cytosol. 2-amino-4-hydroxy-6-hydroxymethyl-7,8-dihydropteridine:4-aminobenzoate 2-amino-4-hydroxydihydropteridine-6-methenyltransferase (EC 2.5.1.15), encoded by I862_RS07175.
- ATP + L-Glutamate + Dihydropteroate => ADP + Phosphate + H+ + Dihydrofolate in the cytosol. 7,8-dihydropteroate:L-glutamate ligase (ADP-forming) (EC 6.3.2.12, 6.3.2.17), encoded by I862_RS01485.
- ATP + L-Glutamate + Tetrahydrofolate => ADP + Phosphate + H+ + THF-L-glutamate in the cytosol. Tetrahydrofolate:L-glutamate gamma-ligase (ADP-forming) (EC 6.3.2.17), encoded by I862_RS01485.